Bradyrhizobium japonicum (jmcamza/biotech-strains-gems), a genome-scale metabolic model of Bradyrhizobium japonicum: subsystems with one or two reactions
The model file names no subsystems; reactions are grouped by the subsystem or pathway that their identifiers have in BiGG, VMH, KEGG or MetaCyc, so a group may be only a fragment of its pathway.

Benzoate degradation
1. 3-oxoadipyl-CoA thiolase, EC 2.3.1.174
   Coenzyme A + 3-Oxoadipyl-CoA -> Acetyl-CoA + Succinyl-CoA  (cytosol)
   Genes: QIH94_RS42800 [WP_014490446_1] or WP_014491117.1 or WP_014491695.1 or WP_014497454.1

Urea cycle and metabolism of amino groups
1. 4-Aminobutyraldehyde:NAD+ oxidoreductase, EC 1.2.1.3
   4-Aminobutanal + H2O + Nicotinamide adenine dinucleotide phosphate -> 4-Aminobutanoate + 2 H+ + Nicotinamide adenine dinucleotide phosphate - reduced  (cytosol)
   Genes: WP_014495010.1 or WP_014495407.1

Nucleotide Metabolism
1. Adenylate kinase (Inorganic triphosphate), EC 2.7.4.3
   AMP + Inorganic triphosphate <-> ADP + Diphosphate  (cytosol)
   Genes: WP_014494510.1
2. CTP synthase  NH3, EC 6.3.4.2
   ATP + Ammonium + UTP -> ADP + CTP + 2 H+ + Phosphate  (cytosol)
   Genes: pyrG [WP_014494987_1]

Transport of unknown mechanism
1. Acetamide transport, extracellular
   Acetamide [extracellular space] <-> Acetamide [cytosol]

Coenzymes and prosthetic groups
1. 4 amino 5 hydroxymethyl 2 methylpyrimidine synthetase
   5-amino-1-(5-phospho-D-ribosyl)imidazole + H2O -> 4-Amino-5-hydroxymethyl-2-methylpyrimidine + Glycolaldehyde + 0.5 O2 + Phosphate  (cytosol)
   Genes: WP_014492900.1

Purine metabolism (De novo)
1. Phosphoribosylaminoimidazole carboxylase  ATP dependent
   5-amino-1-(5-phospho-D-ribosyl)imidazole + ATP + CO2 + H2O -> 5-amino-1-(5-phospho-D-ribosyl)imidazole-4-carboxylate + ADP + 2 H+ + Phosphate  (cytosol)
   Genes: WP_014492444.1 and WP_014492445.1

IMP Biosynthesis
1. Phosphoribosylaminoimidazole carboxylase, EC 4.1.1.21
   5-amino-1-(5-phospho-D-ribosyl)imidazole + CO2 <-> 5-amino-1-(5-phospho-D-ribosyl)imidazole-4-carboxylate + H+  (cytosol)
   Genes: WP_014492444.1 and WP_014492445.1

Stickland Reaction
1. D-alanine transaminase, EC 2.6.1.21
   2-Oxoglutarate + D-Alanine <-> D-Glutamate + Pyruvate  (cytosol)
   Genes: WP_014491858.1

Redox Metabolism
1. Peroxidase (multiple substrates), EC 1.11.1.7
   Hydrogen peroxide + Methanol -> Formaldehyde + 2 H2O  (cytosol)
   Genes: WP_014490962.1
2. Aldehyde dehydrogenase  formaldehyde  NAD, EC 1.2.1.46
   Formaldehyde + H2O + Nicotinamide adenine dinucleotide -> Formate + 2 H+ + Nicotinamide adenine dinucleotide - reduced  (cytosol)
   Genes: QIH94_RS04875 [WP_014491846_1] or WP_014495787.1 or WP_014495959.1

Ubiquinone Biosynthesis
1. S-adenosylmethione:2-demthylmenaquinone methyltransferase (menaquinone 8)
   2-Demethylmenaquinone 8 + S-Adenosyl-L-methionine + H+ -> S-Adenosyl-L-homocysteine + Menaquinol 8  (cytosol)
   Genes: WP_014493350.1

Urea cycle/amino group metabolism
1. Arginase, EC 3.5.3.1
   L-Arginine + H2O -> Ornithine + Urea  (cytosol)
   Genes: WP_014493709.1

Respiratory chain
1. BC10 new
   2 H+ [cytosol] + 2 Ferricytochrome c-553 [cytosol] + Menaquinol 6 [cytosol] -> 4 H+ [extracellular space] + Menaquinone 6 [cytosol] + 2 Ferrocytochrome c-553 [cytosol]
2. LDH D1
   D-Lactate + Menaquinone 6 -> Pyruvate + Menaquinol 6  (cytosol)
   Genes: WP_014493790.1

Alternate Carbon and Nitrogen source, Amines and Polyamines Metabolism
1. Betaine-aldehyde dehydrogenase, EC 1.2.1.8
   Betaine aldehyde + H2O + Nicotinamide adenine dinucleotide phosphate -> Glycine betaine + 2 H+ + Nicotinamide adenine dinucleotide phosphate - reduced  (cytosol)
   Genes: WP_014490945.1
2. CHOLINE-SULFATASE-RXN, EC 3.1.6.6
   H2O + Choline sulfate -> Choline + H+ + Sulfate  (cytosol)
   Genes: WP_014490589.1

Aromatic Compounds Degradation, Toluene Pathway
1. Catechol 2 3 dioxygenase, EC 1.13.11.2
   O2 + Catechol -> 2-Hydroxymuconate semialdehyde  (cytosol)
   Genes: WP_014496103.1
2. 2 hydroxymuconic semi aldehyde, EC 3.7.1.9
   H2O + 2-Hydroxymuconate semialdehyde -> Formate + 2 H+ + 2-Oxopent-4-enoate  (cytosol)
   Genes: WP_028170276.1

ROS Detoxification
1. CCP, EC 1.11.1.5
   2 H+ + Hydrogen peroxide + 2 Ferrocytochrome c-553 -> 2 H2O + 2 Ferricytochrome c-553  (cytosol)
   Genes: WP_014497158.1

Other function
1. Choline dehydrogenase  FAD dependent, EC 1.1.99.1
   Choline + Flavin adenine dinucleotide oxidized -> Betaine aldehyde + Flavin adenine dinucleotide reduced  (cytosol)
   Genes: WP_039149846.1

Riboflavin metabolism
1. GTP cyclohydrolase II
   GTP + 3 H2O -> Formate + 2 H+ + Diphosphate + 2 5 Diamino 6 hydroxy 4 5 phosphoribosylamino pyrimidine  (cytosol)
   Genes: WP_014492301.1 or ribB [WP_014497236_1]
2. Diaminohydroxyphosphoribosylaminopyrimidine deaminase
   H+ + H2O + 2 5 Diamino 6 hydroxy 4 5 phosphoribosylamino pyrimidine -> 5-Amino-6-(5'-phosphoribosylamino)uracil + Ammonium  (cytosol)
   Genes: WP_014494773.1

Methane metabolism
1. Formate dehydrogenase, EC 1.2.1.2
   Formate + Nicotinamide adenine dinucleotide -> CO2 + Nicotinamide adenine dinucleotide - reduced  (cytosol)
   Genes: (WP_014493787.1 and WP_014497572.1) or (WP_014496347.1 and WP_014496355.1) or (WP_014497565.1 and WP_014497572.1) or (QIH94_RS29630 [WP_014496685_1] and WP_014496686.1 and WP_014496687.1 and QIH94_RS29650 [WP_014496689_1])

Wood Ljungadhl Pathway
1. Formate Dehydrogenase(Ferredoxin dependent)
   CO2 + H+ + Ferredoxin (reduced form 4:2) -> Formate + Ferredoxin (oxidized form 4:2)  (cytosol)
   Genes: WP_014497565.1

Glycolysis
1. GADktpp, EC 1.1.99.3
   Flavin adenine dinucleotide oxidized [cytosol] + D-Gluconate [periplasm] <-> Flavin adenine dinucleotide reduced [cytosol] + 2-Dehydro-D-gluconate [periplasm]
   Genes: WP_014494693.1 and WP_038958016.1

One carbon pool by folate
1. Glycine cleavage complex, EC 2.1.2.10
   5,6,7,8-Tetrahydrofolate + S Aminomethyldihydrolipoylprotein -> 5,10-Methylenetetrahydrofolate + Ammonium + Dihydrolipolprotein  (cytosol)

Membrane Metabolism
1. GGLUCT2
   5 L Glutamyl L alanine -> L-Alanine + 5-Oxoproline  (cytosol)

Calvin cycle/Pentose phosphate pathway
1. Glyoxalase I; Ni-dependent, EC 4.4.1.5
   (R)-S-Lactoylglutathione <-> Reduced glutathione + Methylglyoxal  (cytosol)
   Genes: QIH94_RS23645 [WP_014495478_1]
2. Phosphoribulokinase, EC 2.7.1.19
   ATP + D-Ribulose 5-phosphate -> ADP + H+ + D-Ribulose 1,5-bisphosphate  (cytosol)

Glutathione metabolism
1. Glutathione peridoxase, EC 1.11.1.9
   2 Reduced glutathione + Hydrogen peroxide -> Oxidized glutathione + 2 H2O  (cytosol)
   Genes: QIH94_RS09505 [WP_014492822_1]
2. 5-Oxoproline amidohydrolase (ATP-hydrolysing) (ir), EC 3.5.2.9
   ATP + 2 H2O + 5-Oxoproline -> ADP + L-Glutamate + H+ + Phosphate  (cytosol)
   Genes: WP_014492369.1 or WP_014496524.1

Terpenoid backbone biosynthesis
1. Hydroxymethylglutaryl-CoA lyase, EC 4.1.3.4
   Hydroxymethylglutaryl CoA C27H39N7O20P3S -> Acetoacetate + Acetyl-CoA  (cytosol)
   Genes: WP_014495077.1 or WP_014495442.1
2. 2C-methyl-D-erythritol 2,4 cyclodiphosphate dehydratase
   2-C-methyl-D-erythritol 2,4-cyclodiphosphate + Nicotinamide adenine dinucleotide phosphate - reduced -> 1-hydroxy-2-methyl-2-(E)-butenyl 4-diphosphate + H2O + Nicotinamide adenine dinucleotide phosphate  (cytosol)
   Genes: ispG [WP_014491128_1]

Laminarine Metabolism
1. Laminarinase (extracellular)
   14 H2O + Laminarin (n=30 repeat units, beta -1,3 glc) -> 15 Laminaribiose  (extracellular space)
   Genes: WP_014491628.1

Starch and sucrose metabolism
1. Alpha glucosidase, EC 3.2.1.20
   H2O + Maltose -> 2 D-Glucose  (cytosol)
   Genes: WP_014491091.1

Polyprenyl Metabolism
1. 2C-methyl-D-erythritol 2,4 cyclodiphosphate dehydratase
   2-C-methyl-D-erythritol 2,4-cyclodiphosphate + H+ -> 1-hydroxy-2-methyl-2-(E)-butenyl 4-diphosphate + H2O  (cytosol)
   Genes: ispG [WP_014491128_1]

Photosynthesis
1. Mehler reaction, EC 1.6.3.2
   H+ + Nicotinamide adenine dinucleotide phosphate - reduced + 0.5 O2 -> H2O + Nicotinamide adenine dinucleotide phosphate  (cytosol)
   Genes: WP_014497863.1

Inositol phosphate metabolism
1. Myo Inositol 1 phosphate synthase, EC 5.5.1.4
   D-Glucose 6-phosphate -> 1D-myo-Inositol 1-phosphate  (cytosol)
   Genes: WP_014492732.1

1 2 Propanediol Catabolism
1. Methylmalonate-semialdehyde dehydrogenase (propanol), EC 1.2.1.87
   Coenzyme A + Nicotinamide adenine dinucleotide + Propanal <-> H+ + Nicotinamide adenine dinucleotide - reduced + Propanoyl-CoA  (cytosol)
   Genes: WP_014495948.1

Inositol Metabolism
1. Methylmalonate-semialdehyde dehydrogenase (malonic semialdehyde), EC 1.2.1.27
   Coenzyme A + Malonate semialdehyde + Nicotinamide adenine dinucleotide -> Acetyl-CoA + CO2 + Nicotinamide adenine dinucleotide - reduced  (cytosol)
   Genes: WP_014495948.1 or WP_074076614.1

Sugar Metabolism
1. MOTS
   Maltoheptaose -> Maltooligosyltrehalose  (cytosol)
2. MOTH
   H2O + Maltooligosyltrehalose -> Maltopentaose + Trehalose  (cytosol)
   Genes: WP_028170632.1

Nicotinate and nicotinamide metabolism
1. NAPRTase, EC 2.4.2.11
   H+ + Nicotinate + 5-Phospho-alpha-D-ribose 1-diphosphate -> Nicotinate D-ribonucleotide + Diphosphate  (cytosol)
   Genes: WP_014497553.1

Channel-type facilitator
1. Nitrite transport, extracellular
   Nitrite [cytosol] -> Nitrite [extracellular space]
   Genes: WP_014493890.1

Other
1. Ammomnium proton dissociation
   H+ + Ammonia <-> Ammonium  (cytosol)
   Genes: none (spontaneous)

Biomass and maintenance functions
1. Nucleoside-triphosphatase (ATP), EC 3.6.4.9
   ATP + H2O -> ADP + H+ + Phosphate  (cytosol)
   Genes: ftsH [WP_008136887_1] or WP_014490835.1
2. ATP maintenance requirement, EC 3.6.1.15, 3.6.1.3, 3.6.1.5
   ATP + H2O -> ADP + H+ + Phosphate  (cytosol)
   Genes: none (spontaneous)

Photorespiration/Glyoxylate Degredation
1. Oxalate decarboxylase, EC 4.1.1.2
   H+ + Oxalate -> CO2 + Formate  (cytosol)
   Genes: WP_014491630.1 or WP_028169650.1

Gluconeogenesis
1. Pyruvate dehydrogenase (lipoamide), EC 1.2.4.1
   H+ + Pyruvate + Lipoamide -> CO2 + S-Acetyldihydrolipoamide  (cytosol)
   Genes: WP_014495018.1 or WP_014497002.1
2. Pyruvate dehydrogenase (dihydrolipoamide) reversible, EC 2.3.1.12
   Coenzyme A + S-Acetyldihydrolipoamide <-> Acetyl-CoA + Dihydrolipoamide  (cytosol)

Phenylalanine metabolism
1. L-Phenylalanine carboxy-lyase, EC 4.1.1.53
   H+ + L-Phenylalanine -> CO2 + Phenethylamine  (cytosol)
   Genes: WP_014493537.1
2. Phenethylamine oxidase, EC 1.4.3.6
   H2O + O2 + Phenethylamine -> Hydrogen peroxide + Ammonium + Phenylacetaldehyde  (cytosol)

Respiration
1. Polyphosphate kinase
   ATP + Diphosphate -> ADP + Inorganic triphosphate  (cytosol)
   Genes: QIH94_RS10855 [WP_014493089_1] or WP_014495764.1
2. Polyphosphate kinase
   ATP + Phosphate -> ADP + Diphosphate  (cytosol)
   Genes: QIH94_RS10855 [WP_014493089_1]

Vitamin B6 metabolism
1. Pyridoxine oxidase, EC 1.4.3.5
   O2 + Pyridoxine -> Hydrogen peroxide + Pyridoxal  (cytosol)
   Genes: WP_014497226.1

ATP-driven transport
1. Raffinose transport via ABC system (import)
   ATP [cytosol] + H2O [cytosol] + Raffinose [extracellular space] -> ADP [cytosol] + H+ [cytosol] + Phosphate [cytosol] + Raffinose [cytosol]
   Genes: WP_014495210.1 and QIH94_RS26140 [WP_014495982_1] and WP_014496443.1
2. L-threonine transport via ABC system
   ATP [cytosol] + H2O [cytosol] + L-Threonine [extracellular space] -> ADP [cytosol] + H+ [cytosol] + Phosphate [cytosol] + L-Threonine [cytosol]
   Genes: WP_014492617.1 and WP_014493865.1 and WP_014498439.1 and WP_014498440.1 and WP_039229064.1

Galactose metabolism
1. Raffinose galactohydrolase, EC 3.2.1.22
   H2O + Raffinose -> D-Galactose + Sucrose  (cytosol)

Carbon fixation
1. Ribulose-bisphosphate carboxylase, EC 4.1.1.39
   O2 + D-Ribulose 1,5-bisphosphate -> 2-Phosphoglycolate + 3-Phospho-D-glycerate + 2 H+  (cytosol)
   Genes: WP_014497270.1 and WP_014497271.1

Secondary transporters
1. D sorbitol transport in via proton symport
   H+ [extracellular space] + D-Sorbitol [extracellular space] -> H+ [cytosol] + D-Sorbitol [cytosol]

Alanine, aspartate and glutamate metabolism
1. Serine-pyruvate aminotransferase, EC 2.6.1.51
   Pyruvate + L-Serine <-> L-Alanine + Hydroxypyruvate  (cytosol)
   Genes: WP_014493792.1 or WP_014494055.1

Oxidoreduction of electron transfer metabolites
1. Succinyl-coA reductase (NADPH), EC 1.2.1.76
   H+ + Nicotinamide adenine dinucleotide phosphate - reduced + Succinyl-CoA <-> Coenzyme A + Nicotinamide adenine dinucleotide phosphate + Succinic semialdehyde  (cytosol)
   Genes: WP_014490991.1

SUCC transport
1. Succinate transport via ABC system
   ATP [cytosol] + H2O [cytosol] + Succinate [extracellular space] -> ADP [cytosol] + H+ [cytosol] + Phosphate [cytosol] + Succinate [cytosol]
   Genes: WP_014498479.1

Cofactor and Prosthetic Group Metabolism
1. Hydrogen peroxide reductase (thioredoxin), EC 1.11.1.16
   Hydrogen peroxide + Reduced thioredoxin -> 2 H2O + Oxidized thioredoxin  (cytosol)
   Genes: (trxA [WP_008540017_1] and WP_014495564.1) or (WP_014490757.1 and WP_014495564.1)

Tryptophan metabolism
1. Tryptophan transaminase, EC 2.6.1.27
   2-Oxoglutarate + L-Tryptophan <-> L-Glutamate + Indolepyruvate  (cytosol)
   Genes: WP_014490560.1 or QIH94_RS15955 [WP_014494267_1] or WP_014496526.1

UREA CYCLE
1. Urease, EC 3.5.1.5
   2 H+ + H2O + Urea -> CO2 + 2 Ammonium  (cytosol)
   Genes: (QIH94_RS38945 [WP_007605424_1] and ureC [WP_014498211_1] and WP_014498213.1) or (ureC [WP_014498211_1] and WP_014498213.1 and QIH94_RS39550 [WP_028148889_1]) or (QIH94_RS38945 [WP_007605424_1] and ureG [WP_014498207_1] and WP_014498209.1 and WP_014498213.1 and WP_014498214.1 and WP_014498336.1 and WP_014498337.1)

Transport, ABC system
1. Urea transport via ABC system (periplasm)
   ATP [cytosol] + H2O [cytosol] + Urea [periplasm] -> ADP [cytosol] + H+ [cytosol] + Phosphate [cytosol] + Urea [cytosol]
   Genes: WP_014491163.1 and WP_014496462.1 and urtE [WP_014498215_1] and WP_014498216.1 and WP_028169955.1

Xylan Metabolism
1. Xylanase (endo-acting) (extracellular)
   H2O + Xylan (12 backbone units, 3 glcur side chain) -> Xylan (4 backbone units, 1 glcur side chain) + Xylan (8 backbone units, 2 glcur side chain)  (extracellular space)
   Genes: WP_014497643.1
2. Xylanase (endo-acting) (extracellular)
   H2O + Xylan (8 backbone units, 2 glcur side chain) -> 2 Xylan (4 backbone units, 1 glcur side chain)  (extracellular space)
   Genes: WP_014497643.1